EMBL GEMs Comamonas terrigena NBRC 13299: genome-scale metabolic model of Comamonas terrigena NBRC 13299
Built automatically with CarveMe from the RefSeq genome (Machado et al. 2018, PMID 30192979).

The model has 1719 reactions, 1195 metabolites and 898 genes. Metabolites by compartment: cytosol 835, periplasm 223, extracellular space 137.
The model file names no subsystems; reactions are grouped by the subsystem or pathway that their identifiers have in BiGG, VMH, KEGG or MetaCyc, so a group may be only a fragment of its pathway.

Subsystems (reactions, genes):
- Transport, Inner Membrane: 173, 109
- Glycerophospholipid metabolism: 169, 18
- Cofactor and Prosthetic Group Biosynthesis: 139, 117
- Exchange and demand reactions: 137, 0
- Cell Envelope Biosynthesis: 111, 39
- Nucleotide Salvage Pathway: 84, 64
- Transport, Outer Membrane Porin: 76, 3
- Alternate Carbon Metabolism: 71, 69
- Transport: 65, 66
- Membrane Lipid Metabolism: 54, 37
- Inorganic Ion Transport and Metabolism: 40, 33
- Transport, extracellular: 33, 26
- Murein Recycling: 31, 21
- Oxidative Phosphorylation: 27, 36
- Purine and Pyrimidine Biosynthesis: 26, 27
- Arginine and proline metabolism: 25, 27
- PHAs Metabolism: 24, 3
- Lipopolysaccharide Biosynthesis / Recycling: 24, 14
- Glycolysis / Gluconeogenesis: 19, 20
- Tyrosine, Tryptophan, and Phenylalanine Metabolism: 19, 25
- Transport, Outer Membrane: 18, 4
- Valine, leucine, and isoleucine metabolism: 18, 19
- Methionine Metabolism: 16, 15
- Cysteine Metabolism: 14, 19
- Reactions with no subsystem: 13, 10
- Threonine and Lysine Metabolism: 13, 14
- Lysine metabolism: 11, 6
- Citric Acid Cycle: 11, 17
- Histidine metabolism: 11, 15
- Folate Metabolism: 11, 8
- Murein Biosynthesis: 11, 8
- Pyruvate metabolism: 10, 11
- Alanine and Aspartate Metabolism: 10, 11
- Nitrogen metabolism: 10, 10
- Glycine and Serine Metabolism: 10, 15
- Pentose phosphate pathway: 9, 10
- Carbohydrates and related molecules: 7, 5
- Anaplerotic Reactions: 7, 9
- 4 hydroxyphenylacetate catabolism: 6, 4
- Tyrosine metabolism: 6, 5
- Lipids: 6, 4
- Vitamins and Cofactor Biosynthesis: 6, 4
- Glutamate metabolism: 6, 7
- Amino acids and related molecules: 5, 2
- Methylglyoxal Metabolism: 4, 7
- Energy Metabolism: 4, 2
- Valine, leucine and isoleucine degradation: 4, 4
- NAD Metabolism: 4, 4
- Glycolysis: 3, 3
- Fatty Acid Degradation: 3, 5
- Nucleotides and nucleic acids: 3, 1
- TCA cycle: 3, 4
- Putative Transporters: 3, 1
- Pyrimidine catabolism: 3, 2
- Fatty acid activation: 3, 4
- Glyoxylate Metabolism: 3, 3
- Glycine, serine, alanine, and threonine metabolism: 3, 2
- Propanoate metabolism: 2, 3
- Purine synthesis: 2, 1
- Glycerolipid metabolism: 2, 4
- Redox Metabolism: 2, 3
- Sulfur metabolism: 2, 4
- ATP-driven transport: 2, 13
- Alanine, aspartate and glutamate metabolism: 2, 2
- Glycine, serine and threonine metabolism: 2, 1
- Aromatic Compound degradation: 2, 0
- Other Amino Acid Metabolism: 2, 5
- Nucleotide Metabolism: 2, 2
- Nucleotides: 2, 1
- cyanophycin metabolism: 2, 1
- Pyrimidine metabolism: 2, 2
- Purine metabolism: 2, 0
- Riboflavin metabolism: 2, 2
- Fructose and mannose metabolism: 2, 2
- Photosynthesis: 2, 1
- Central Metabolism: 2, 3
- Glyoxylate and dicarboxylate metabolism: 2, 7
- Glutathione metabolism: 2, 2
- Terpenoid backbone biosynthesis: 2, 3
- Channel-type facilitator: 2, 5
- Biomass and maintenance functions: 2, 3
- Gluconeogenesis: 2, 2
- Respiration: 2, 2
- Aromatic Compounds Degradation, B Ketoadipate pathway: 1, 2
- Benzoate degradation: 1, 3
- Urea cycle and metabolism of amino groups: 1, 2
- Aminosugars metabolism: 1, 0
- Coenzymes and prosthetic groups: 1, 1
- Purine metabolism (De novo): 1, 2
- IMP Biosynthesis: 1, 2
- 1 2 Propanediol Catabolism: 1, 1
- Urea cycle/amino group metabolism: 1, 1
- Cellulose Metabolism: 1, 1
- Tetrahydrobiopterin: 1, 1
- Methane metabolism: 1, 3
- Phosphate and sulfur: 1, 0
- Membrane bioenergetics: 1, 1
- Membrane Metabolism: 1, 0
- Calvin cycle/Pentose phosphate pathway: 1, 1
- Butanoate metabolism: 1, 1
- Polyprenyl Metabolism: 1, 1
- Inositol phosphate metabolism: 1, 1
- Other: 1, 0
- Nitrite metabolism: 1, 1
- Amino Acid Metabolism: 1, 2
- Aromatic Acid Breakdown: 1, 0
- Homogentisate Pathway: 1, 1
- Vitamin B6 metabolism: 1, 2
- Glycogen and sucrose metabolism: 1, 1
- Oxidoreduction of electron transfer metabolites: 1, 1
- SUCC transport: 1, 1
- Cofactor and Prosthetic Group Metabolism: 1, 6
- Tryptophan metabolism: 1, 4
- UREA CYCLE: 1, 7
- Transport, ABC system: 1, 5

Biomass reaction Biomass reaction: 0.000215957 10-Formyltetrahydrofolate + 0.497466 L-Alanine + 0.000215957 S-Adenosyl-L-methionine + 0.286451 L-Arginine + 0.233442 L-Asparagine + 0.233442 L-Aspartate + 52.4155 ATP + 0.00504062 Calcium + 0.00504062 Chloride + 0.000557809 Coenzyme A + 9.68419e-05 Co2+ + 0.129292 CTP + 0.000686609 Cu2+ + 0.0886878 L-Cysteine + 0.0253397 DATP + 0.0261638 DCTP + 0.0261638 DGTP + 0.0253397 DTTP + 0.000215957 Flavin adenine dinucleotide oxidized + 0.00650293 Fe2+ + 0.00756142 Fe3+ + 0.254849 L-Glutamine + 0.254849 L-Glutamate + 0.59329 Glycine + 0.208303 GTP + 47.0666 H2O + 0.0917461 L-Histidine + 0.281354 L-Isoleucine + 0.189029 Potassium + 0.436303 L-Leucine + 0.332324 L-Lysine + 0.148832 L-Methionine + 0.00840103 Magnesium + 0.000215957 5,10-Methylenetetrahydrofolate + 0.000669178 Mn2+ + 9.68419e-05 Menaquinol 8 + 0.00177318 Nicotinamide adenine dinucleotide + 0.000432883 Nicotinamide adenine dinucleotide phosphate + 0.179414 L-Phenylalanine + 0.214074 L-Proline + 0.000215957 Pyridoxal 5'-phosphate + 0.000215957 Riboflavin + 0.208977 L-Serine + 0.004201 Sulfate + 0.000215957 5,6,7,8-Tetrahydrofolate + 0.000215957 Thiamine diphosphate + 0.245675 L-Threonine + 0.0550478 L-Tryptophan + 0.133541 L-Tyrosine + 0.0968419 Undecaprenyl-diphospho-N-acetylmuramoyl-(N-acetylglucosamine)-L-ala-D-glu-meso-2,6-diaminopimeloyl-D-ala-D-ala + 0.139553 UTP + 0.409798 L-Valine + 0.000330231 Zinc => 52.2462 ADP + 52.2462 H+ + 52.242 Phosphate + 0.749462 Diphosphate